Fatty acid synthesis in Enterococcus faecalis Pan7
Subsystem of AGORA2 Enterococcus faecalis Pan7, a genome-scale metabolic model of Enterococcus faecalis Pan7, version 2.01. It holds 109 reactions and 6 genes.

- 2-methylpropionyl-ACP,isobutyryl-ACP + H+ + Malonyl-[acyl-carrier protein] => 4-methyl-3-oxo-pentanoyl-ACP + acyl carrier protein + CO2 in the cytosol. 2-methylpropionyl-ACPmalonyl-[acyl-carrier-protein] C-acyltransferase (decarboxylating) (EC 2.3.1.41), encoded by UMQ_RS15975 and (UMQ_RS05340 or UMQ_RS15950).
- 4-methyl-3-oxo-pentanoyl-ACP + H+ + NADPH <=> 4-methyl-3-hydroxy-pentanoyl-ACP + NADP+ in the cytosol. 4-methyl-3-oxo-pentanoyl-ACPNADP+ oxidoreductase (EC 1.1.1.100), encoded by UMQ_RS15955.
- 3-methylbutanoyl-ACP,isovaleryl-ACP + H+ + Malonyl-[acyl-carrier protein] => 5-methyl-3-oxo-hexanoyl-ACP + acyl carrier protein + CO2 in the cytosol. 3-methylbutanoyl-ACPmalonyl-[acyl-carrier-protein] C-acyltransferase (decarboxylating) (EC 2.3.1.41), encoded by UMQ_RS15975 and (UMQ_RS05340 or UMQ_RS15950).
- 5-methyl-3-oxo-hexanoyl-ACP + H+ + NADPH <=> 5-methyl-3-hydroxy-hexanoyl-ACP + NADP+ in the cytosol. 5-methyl-3-oxo-hexanoyl-ACPNADP+ oxidoreductase (EC 1.1.1.100), encoded by UMQ_RS15955.
- 5-methyl-3-hydroxy-hexanoyl-ACP => 5-methyl-trans-hex-2-enoyl-ACP + H2O in the cytosol. 5-methyl-3-hydroxy-hexanoyl-ACP hydro-lyase (EC 4.2.1.59), no gene assigned.
- 5-methyl-trans-hex-2-enoyl-ACP + H+ + NADH => 5-methyl-hexanoyl-ACP + NAD+ in the cytosol. 5-methyl-trans-hex-2-enoyl-ACPNAD+ oxidoreductase (A-specific) (EC 1.3.1.9), encoded by UMQ_RS05335.
- 5-methyl-hexanoyl-ACP + H+ + Malonyl-[acyl-carrier protein] => 7-methyl-3-oxo-octanoyl-ACP + acyl carrier protein + CO2 in the cytosol. 5-methyl-hexanoyl-ACPmalonyl-[acyl-carrier-protein] C-acyltransferase (decarboxylating) (EC 2.3.1.41), encoded by (UMQ_RS15950 or UMQ_RS05340) and UMQ_RS15975.
- 7-methyl-3-oxo-octanoyl-ACP + H+ + NADPH <=> 7-methyl-3-hydroxy-octanoyl-ACP + NADP+ in the cytosol. 7-methyl-3-oxo-octanoyl-ACPNADP+ oxidoreductase (EC 1.1.1.100), encoded by UMQ_RS15955.
- 7-methyl-3-hydroxy-octanoyl-ACP => 7-methyl-trans-oct-2-enoyl-ACP + H2O in the cytosol. 7-methyl-3-hydroxy-octanoyl-ACP hydro-lyase (EC 4.2.1.59), no gene assigned.
- 7-methyl-trans-oct-2-enoyl-ACP + H+ + NADH => 7-methyl-octanoyl-ACP + NAD+ in the cytosol. 7-methyl-trans-oct-2-enoyl-ACPNAD+ oxidoreductase (A-specific) (EC 1.3.1.9), encoded by UMQ_RS05335.
- 7-methyl-octanoyl-ACP + H+ + Malonyl-[acyl-carrier protein] => 9-methyl-3-oxo-decanoyl-ACP + acyl carrier protein + CO2 in the cytosol. 7-methyl-octanoyl-ACPmalonyl-[acyl-carrier-protein] C-acyltransferase (decarboxylating) (EC 2.3.1.41), encoded by UMQ_RS15975 and (UMQ_RS15950 or UMQ_RS05340).
- 9-methyl-3-oxo-decanoyl-ACP + H+ + NADPH <=> 9-methyl-3-hydroxy-decanoyl-ACP + NADP+ in the cytosol. 9-methyl-3-oxo-decanoyl-ACPNADP+ oxidoreductase (EC 1.1.1.100), encoded by UMQ_RS15955.
- 9-methyl-3-hydroxy-decanoyl-ACP => 9-methyl-trans-dec-2-enoyl-ACP + H2O in the cytosol. 9-methyl-3-hydroxy-decanoyl-ACP hydro-lyase (EC 4.2.1.59), no gene assigned.
- 9-methyl-trans-dec-2-enoyl-ACP + H+ + NADH => 9-methyl-decanoyl-ACP + NAD+ in the cytosol. 9-methyl-trans-dec-2-enoyl-ACPNAD+ oxidoreductase (A-specific) (EC 1.3.1.9), encoded by UMQ_RS05335.
- 9-methyl-decanoyl-ACP + H+ + Malonyl-[acyl-carrier protein] => 11-methyl-3-oxo-dodecanoyl-ACP + acyl carrier protein + CO2 in the cytosol. 9-methyl-decanoyl-ACPmalonyl-[acyl-carrier-protein] C-acyltransferase (decarboxylating) (EC 2.3.1.41), encoded by UMQ_RS15975 and (UMQ_RS15950 or UMQ_RS05340).
- 11-methyl-3-oxo-dodecanoyl-ACP + H+ + NADPH <=> 11-methyl-3-hydroxy-dodecanoyl-ACP + NADP+ in the cytosol. 11-methyl-3-oxo-dodecanoyl-ACPNADP+ oxidoreductase (EC 1.1.1.100), encoded by UMQ_RS15955.
- 11-methyl-3-hydroxy-dodecanoyl-ACP => 11-methyl-trans-dodec-2-enoyl-ACP + H2O in the cytosol. 11-methyl-3-hydroxy-dodecanoyl-ACP hydro-lyase (EC 4.2.1.59), no gene assigned.
- 11-methyl-trans-dodec-2-enoyl-ACP + H+ + NADH => 11-methyl-dodecanoyl-ACP + NAD+ in the cytosol. 11-methyl-trans-dodec-2-enoyl-ACPNAD+ oxidoreductase (A-specific) (EC 1.3.1.9), encoded by UMQ_RS05335.
- 11-methyl-dodecanoyl-ACP + H+ + Malonyl-[acyl-carrier protein] => 13-methyl-3-oxo-tetra-decanoyl-ACP + acyl carrier protein + CO2 in the cytosol. 11-methyl-dodecanoyl-ACPmalonyl-[acyl-carrier-protein] C-acyltransferase (decarboxylating) (EC 2.3.1.41), encoded by UMQ_RS15975 and (UMQ_RS15950 or UMQ_RS05340).
- 13-methyl-3-oxo-tetra-decanoyl-ACP + H+ + NADPH <=> 13-methyl-3-hydroxy-tetra-decanoyl-ACP + NADP+ in the cytosol. 13-methyl-3-oxo-tetra-decanoyl-ACPNADP+ oxidoreductase (EC 1.1.1.100), encoded by UMQ_RS15955.
- 13-methyl-3-hydroxy-tetra-decanoyl-ACP => 13-methyl-trans-tetra-dec-2-enoyl-ACP + H2O in the cytosol. 13-methyl-3-hydroxy-tetra-decanoyl-ACP hydro-lyase (EC 4.2.1.59), no gene assigned.
- 13-methyl-trans-tetra-dec-2-enoyl-ACP + H+ + NADH => 13-methyl-tetra-decanoyl-ACP + NAD+ in the cytosol. 13-methyl-trans-tetra-dec-2-enoyl-ACPNAD+ oxidoreductase (A-specific) (EC 1.3.1.9), encoded by UMQ_RS05335.
- 13-methyl-tetra-decanoyl-ACP + H+ + Malonyl-[acyl-carrier protein] => 15-methyl-3-oxo-hexa-decanoyl-ACP + acyl carrier protein + CO2 in the cytosol. 13-methyl-tetra-decanoyl-ACPmalonyl-[acyl-carrier-protein] C-acyltransferase (decarboxylating) (EC 2.3.1.41), encoded by (UMQ_RS05340 or UMQ_RS15950) and UMQ_RS15975.
- 15-methyl-3-oxo-hexa-decanoyl-ACP + H+ + NADPH <=> 15-methyl-3-hydroxy-hexa-decanoyl-ACP + NADP+ in the cytosol. 15-methyl-3-oxo-hexa-decanoyl-ACPNADP+ oxidoreductase (EC 1.1.1.100), encoded by UMQ_RS15955.
- 15-methyl-3-hydroxy-hexa-decanoyl-ACP => 15-methyl-trans-hexa-dec-2-enoyl-ACP + H2O in the cytosol. 15-methyl-3-hydroxy-hexa-decanoyl-ACP hydro-lyase (EC 4.2.1.59), no gene assigned.
- 15-methyl-trans-hexa-dec-2-enoyl-ACP + H+ + NADH => 15-methyl-hexa-decanoyl-ACP + NAD+ in the cytosol. 15-methyl-trans-hexa-dec-2-enoyl-ACPNAD+ oxidoreductase (A-specific) (EC 1.3.1.9), encoded by UMQ_RS05335.
- 2-methylbutanoyl-ACP,2-methylbutyryl-ACP + H+ + Malonyl-[acyl-carrier protein] => 4-methyl-3-oxo-hexanoyl-ACP + acyl carrier protein + CO2 in the cytosol. 4-methyl-3-oxo-hexanoyl-ACPmalonyl-[acyl-carrier-protein] C-acyltransferase (decarboxylating) (EC 2.3.1.41), encoded by UMQ_RS15975 and (UMQ_RS05340 or UMQ_RS15950).
- 4-methyl-3-oxo-hexanoyl-ACP + H+ + NADPH <=> 4-methyl-3-hydroxy-hexanoyl-ACP + NADP+ in the cytosol. 4-methyl-3-oxo-hexanoyl-ACPNADP+ oxidoreductase (EC 1.1.1.100), encoded by UMQ_RS15955.
- 4-methyl-3-hydroxy-hexanoyl-ACP => 4-methyl-trans-hex-2-enoyl-ACP + H2O in the cytosol. 4-methyl-3-hydroxy-hexanoyl-ACP hydro-lyase (EC 4.2.1.59), no gene assigned.
- 4-methyl-trans-hex-2-enoyl-ACP + H+ + NADH => 4-methyl-hexanoyl-ACP + NAD+ in the cytosol. 4-methyl-trans-hex-2-enoyl-ACPNAD+ oxidoreductase (A-specific) (EC 1.3.1.9), encoded by UMQ_RS05335.
- 4-methyl-hexanoyl-ACP + H+ + Malonyl-[acyl-carrier protein] => 6-methyl-3-oxo-octanoyl-ACP + acyl carrier protein + CO2 in the cytosol. 4-methyl-hexanoyl-ACPmalonyl-[acyl-carrier-protein] C-acyltransferase (decarboxylating) (EC 2.3.1.41), encoded by (UMQ_RS15950 or UMQ_RS05340) and UMQ_RS15975.
- 6-methyl-3-oxo-octanoyl-ACP + H+ + NADPH <=> 6-methyl-3-hydroxy-octanoyl-ACP + NADP+ in the cytosol. 6-methyl-3-oxo-octanoyl-ACPNADP+ oxidoreductase (EC 1.1.1.100), encoded by UMQ_RS15955.
- 6-methyl-3-hydroxy-octanoyl-ACP => 6-methyl-trans-oct-2-enoyl-ACP + H2O in the cytosol. 6-methyl-3-hydroxy-octanoyl-ACP hydro-lyase (EC 4.2.1.59), no gene assigned.
- 6-methyl-trans-oct-2-enoyl-ACP + H+ + NADH => 6-methyl-octanoyl-ACP + NAD+ in the cytosol. 6-methyl-trans-oct-2-enoyl-ACPNAD+ oxidoreductase (A-specific) (EC 1.3.1.9), encoded by UMQ_RS05335.
- 6-methyl-octanoyl-ACP + H+ + Malonyl-[acyl-carrier protein] => 8-methyl-3-oxo-decanoyl-ACP + acyl carrier protein + CO2 in the cytosol. 6-methyl-octanoyl-ACPmalonyl-[acyl-carrier-protein] C-acyltransferase (decarboxylating) (EC 2.3.1.41), encoded by (UMQ_RS15950 or UMQ_RS05340) and UMQ_RS15975.
- 8-methyl-3-oxo-decanoyl-ACP + H+ + NADPH <=> 8-methyl-3-hydroxy-decanoyl-ACP + NADP+ in the cytosol. 8-methyl-3-oxo-decanoyl-ACPNADP+ oxidoreductase (EC 1.1.1.100), encoded by UMQ_RS15955.
- 8-methyl-3-hydroxy-decanoyl-ACP => 8-methyl-trans-dec-2-enoyl-ACP + H2O in the cytosol. 8-methyl-3-hydroxy-decanoyl-ACP hydro-lyase (EC 4.2.1.59), no gene assigned.
- 8-methyl-trans-dec-2-enoyl-ACP + H+ + NADH => 8-methyl-decanoyl-ACP + NAD+ in the cytosol. 8-methyl-trans-dec-2-enoyl-ACPNAD+ oxidoreductase (A-specific) (EC 1.3.1.9), encoded by UMQ_RS05335.
- 8-methyl-decanoyl-ACP + H+ + Malonyl-[acyl-carrier protein] => 10-methyl-3-oxo-dodecanoyl-ACP + acyl carrier protein + CO2 in the cytosol. 8-methyl-decanoyl-ACPmalonyl-[acyl-carrier-protein] C-acyltransferase (decarboxylating) (EC 2.3.1.41), encoded by (UMQ_RS05340 or UMQ_RS15950) and UMQ_RS15975.
- 10-methyl-3-oxo-dodecanoyl-ACP + H+ + NADPH <=> 10-methyl-3-hydroxy-dodecanoyl-ACP + NADP+ in the cytosol. 10-methyl-3-oxo-dodecanoyl-ACPNADP+ oxidoreductase (EC 1.1.1.100), encoded by UMQ_RS15955.
- 10-methyl-3-hydroxy-dodecanoyl-ACP => 10-methyl-trans-dodec-2-enoyl-ACP + H2O in the cytosol. 10-methyl-3-hydroxy-dodecanoyl-ACP hydro-lyase (EC 4.2.1.59), no gene assigned.
- 10-methyl-trans-dodec-2-enoyl-ACP + H+ + NADH => 10-methyl-dodecanoyl-ACP + NAD+ in the cytosol. 10-methyl-trans-dodec-2-enoyl-ACPNAD+ oxidoreductase (A-specific) (EC 1.3.1.9), encoded by UMQ_RS05335.
- 10-methyl-dodecanoyl-ACP + H+ + Malonyl-[acyl-carrier protein] => 12-methyl-3-oxo-tetra-decanoyl-ACP + acyl carrier protein + CO2 in the cytosol. 10-methyl-dodecanoyl-ACPmalonyl-[acyl-carrier-protein] C-acyltransferase (decarboxylating) (EC 2.3.1.41), encoded by UMQ_RS15975 and (UMQ_RS15950 or UMQ_RS05340).
- 12-methyl-3-oxo-tetra-decanoyl-ACP + H+ + NADPH <=> 12-methyl-3-hydroxy-tetra-decanoyl-ACP + NADP+ in the cytosol. 12-methyl-3-oxo-tetra-decanoyl-ACPNADP+ oxidoreductase (EC 1.1.1.100), encoded by UMQ_RS15955.
- 12-methyl-3-hydroxy-tetra-decanoyl-ACP => 12-methyl-trans-tetra-dec-2-enoyl-ACP + H2O in the cytosol. 12-methyl-3-hydroxy-tetra-decanoyl-ACP hydro-lyase (EC 4.2.1.59), no gene assigned.
- 12-methyl-trans-tetra-dec-2-enoyl-ACP + H+ + NADH => 12-methyl-tetra-decanoyl-ACP + NAD+ in the cytosol. 12-methyl-trans-tetra-dec-2-enoyl-ACPNAD+ oxidoreductase (A-specific) (EC 1.3.1.9), encoded by UMQ_RS05335.
- 12-methyl-tetra-decanoyl-ACP + H+ + Malonyl-[acyl-carrier protein] => 14-methyl-3-oxo-hexa-decanoyl-ACP + acyl carrier protein + CO2 in the cytosol. 12-methyl-tetra-decanoyl-ACPmalonyl-[acyl-carrier-protein] C-acyltransferase (decarboxylating) (EC 2.3.1.41), encoded by UMQ_RS15975 and (UMQ_RS05340 or UMQ_RS15950).
- 14-methyl-3-oxo-hexa-decanoyl-ACP + H+ + NADPH <=> 14-methyl-3-hydroxy-hexa-decanoyl-ACP + NADP+ in the cytosol. 14-methyl-3-oxo-hexa-decanoyl-ACPNADP+ oxidoreductase (EC 1.1.1.100), encoded by UMQ_RS15955.
- 14-methyl-3-hydroxy-hexa-decanoyl-ACP => 14-methyl-trans-hexa-dec-2-enoyl-ACP + H2O in the cytosol. 14-methyl-3-hydroxy-hexa-decanoyl-ACP hydro-lyase (EC 4.2.1.59), no gene assigned.
- 14-methyl-trans-hexa-dec-2-enoyl-ACP + H+ + NADH => 14-methyl-hexa-decanoyl-ACP + NAD+ in the cytosol. 14-methyl-trans-hexa-dec-2-enoyl-ACPNAD+ oxidoreductase (A-specific) (EC 1.3.1.9), encoded by UMQ_RS05335.
- 10-methyl-trans-undec-2-enoyl-ACP + H+ + NADH => 10-methyl-undecanoyl-ACP + NAD+ in the cytosol. 10-methyl-trans-undec-2-enoyl-ACPNAD+ oxidoreductase (A-specific) (EC 1.3.1.9), encoded by UMQ_RS05335.
- 10-methyl-undecanoyl-ACP + H+ + Malonyl-[acyl-carrier protein] => 12-methyl-3-oxo-tridecanoyl-ACP + acyl carrier protein + CO2 in the cytosol. 10-methyl-undecanoyl-ACPmalonyl-[acyl-carrier-protein] C-acyltransferase (decarboxylating) (EC 2.3.1.41), encoded by UMQ_RS15975 and (UMQ_RS15950 or UMQ_RS05340).
- 12-methyl-3-oxo-tridecanoyl-ACP + H+ + NADPH <=> 12-methyl-3-hydroxy-tridecanoyl-ACP + NADP+ in the cytosol. 12-methyl-3-oxo-tridecanoyl-ACPNADP+ oxidoreductase (EC 1.1.1.100), encoded by UMQ_RS15955.
- 12-methyl-trans-tridec-2-enoyl-ACP + H+ + NADH => 12-methyl-tridecanoyl-ACP + NAD+ in the cytosol. 12-methyl-trans-tridec-2-enoyl-ACPNAD+ oxidoreductase (A-specific) (EC 1.3.1.9), encoded by UMQ_RS05335.
- 12-methyl-tridecanoyl-ACP + H+ + Malonyl-[acyl-carrier protein] => 14-methyl-3-oxo-pentadecanoyl-ACP + acyl carrier protein + CO2 in the cytosol. 12-methyl-tridecanoyl-ACPmalonyl-[acyl-carrier-protein] C-acyltransferase (decarboxylating) (EC 2.3.1.41), encoded by UMQ_RS15975 and (UMQ_RS05340 or UMQ_RS15950).
- 14-methyl-3-oxo-pentadecanoyl-ACP + H+ + NADPH <=> 14-methyl-3-hydroxy-pentadecanoyl-ACP + NADP+ in the cytosol. 14-methyl-3-oxo-pentadecanoyl-ACPNADP+ oxidoreductase (EC 1.1.1.100), encoded by UMQ_RS15955.
- 14-methyl-trans-pentadec-2-enoyl-ACP + H+ + NADH => 14-methyl-pentadecanoyl-ACP + NAD+ in the cytosol. 14-methyl-trans-pentadec-2-enoyl-ACPNAD+ oxidoreductase (A-specific) (EC 1.3.1.9), encoded by UMQ_RS05335.
- 4-methyl-trans-pent-2-enoyl-ACP + H+ + NADH => 4-methyl-pentanoyl-ACP + NAD+ in the cytosol. 4-methyl-trans-pent-2-enoyl-ACPNAD+ oxidoreductase (A-specific) (EC 1.3.1.9), encoded by UMQ_RS05335.
- 4-methyl-pentanoyl-ACP + H+ + Malonyl-[acyl-carrier protein] => 6-methyl-3-oxo-heptanoyl-ACP + acyl carrier protein + CO2 in the cytosol. 4-methyl-pentanoyl-ACPmalonyl-[acyl-carrier-protein] C-acyltransferase (decarboxylating) (EC 2.3.1.41), encoded by (UMQ_RS15950 or UMQ_RS05340) and UMQ_RS15975.
- 6-methyl-3-oxo-heptanoyl-ACP + H+ + NADPH <=> 6-methyl-3-hydroxy-heptanoyl-ACP + NADP+ in the cytosol. 6-methyl-3-oxo-heptanoyl-ACPNADP+ oxidoreductase (EC 1.1.1.100), encoded by UMQ_RS15955.
- 6-methyl-trans-hept-2-enoyl-ACP + H+ + NADH => 6-methyl-heptanoyl-ACP + NAD+ in the cytosol. 6-methyl-trans-hept-2-enoyl-ACPNAD+ oxidoreductase (A-specific) (EC 1.3.1.9), encoded by UMQ_RS05335.
- 6-methyl-heptanoyl-ACP + H+ + Malonyl-[acyl-carrier protein] => 8-methyl-3-oxo-nonanoyl-ACP + acyl carrier protein + CO2 in the cytosol. 6-methyl-heptanoyl-ACPmalonyl-[acyl-carrier-protein] C-acyltransferase (decarboxylating) (EC 2.3.1.41), encoded by (UMQ_RS15950 or UMQ_RS05340) and UMQ_RS15975.
- 8-methyl-3-oxo-nonanoyl-ACP + H+ + NADPH <=> 8-methyl-3-hydroxy-nonanoyl-ACP + NADP+ in the cytosol. 8-methyl-3-oxo-nonanoyl-ACPNADP+ oxidoreductase (EC 1.1.1.100), encoded by UMQ_RS15955.
- 8-methyl-trans-non-2-enoyl-ACP + H+ + NADH => 8-methyl-nonanoyl-ACP + NAD+ in the cytosol. 8-methyl-trans-non-2-enoyl-ACPNAD+ oxidoreductase (A-specific) (EC 1.3.1.9), encoded by UMQ_RS05335.
- 8-methyl-nonanoyl-ACP + H+ + Malonyl-[acyl-carrier protein] => 10-methyl-3-oxo-undecanoyl-ACP + acyl carrier protein + CO2 in the cytosol. 8-methyl-nonanoyl-ACPmalonyl-[acyl-carrier-protein] C-acyltransferase (decarboxylating) (EC 2.3.1.41), encoded by (UMQ_RS05340 or UMQ_RS15950) and UMQ_RS15975.
- 10-methyl-3-oxo-undecanoyl-ACP + H+ + NADPH <=> 10-methyl-3-hydroxy-undecanoyl-ACP + NADP+ in the cytosol. 10-methyl-3-oxo-undecanoyl-ACPNADP+ oxidoreductase (EC 1.1.1.100), encoded by UMQ_RS15955.
- ATP + CoA + tetradecanoate (n-C14:0) => AMP + Diphosphate + Tetradecanoyl-CoA (n-C14:0CoA) in the cytosol. Fatty-Acid- Coenzyme A Ligase (Tetradecanoate) (EC 6.2.1.3), encoded by UMQ_RS05885.
- ATP + CoA + Hexadecanoate (n-C16:0) => AMP + Palmitoyl-CoA (n-C16:0CoA) + Diphosphate in the cytosol. C160 Fatty Acid Activation (EC 6.2.1.3), encoded by UMQ_RS05885.
- ATP + CoA + Hexadecenoate (n-C16:1) <=> AMP + Hexadecenoyl-CoA (n-C16:1CoA) + Diphosphate in the cytosol. Fatty-Acid- Coenzyme A Ligase (Hexadecenoate), encoded by UMQ_RS05885.
- ATP + CoA + octadecanoate (n-C18:0) => AMP + Diphosphate + Stearoyl-CoA (n-C18:0CoA) in the cytosol. C180 Fatty Acid Activation (EC 6.2.1.3), encoded by UMQ_RS05885.
- ATP + CoA + octadecenoate (n-C18:1) => AMP + Octadecenoyl-CoA (n-C18:1CoA) + Diphosphate in the cytosol. C181 Fatty Acid Activation (EC 6.2.1.3), encoded by UMQ_RS05885.
- ATP + CoA + Fatty acid (Anteiso-C15:0) <=> fa4coa,Anteiso-C15:0 CoA Anteisopentadecanoyl-CoA + AMP + Diphosphate in the cytosol. fatty-acid--CoA ligase (ANTEISO15) (EC 6.2.1.3), encoded by UMQ_RS05885.
- ATP + CoA + Fatty acid (Anteiso-C17:0) <=> fa12coa,Anteiso-C17:0 CoA Anteisoheptadecanoyl-CoA + AMP + Diphosphate in the cytosol. fatty-acid--CoA ligase (ANTEISO17) (EC 6.2.1.3), encoded by UMQ_RS05885.
- ATP + CoA + Fatty acid (Iso-C14:0) <=> AMP + fa1coa,Iso-C14:0 CoA Isotetradecanoyl-CoA + Diphosphate in the cytosol. fatty-acid--CoA ligase (ISO14) (EC 6.2.1.3), encoded by UMQ_RS05885.
- ATP + CoA + Fatty acid (Iso-C15:0) <=> AMP + fa3coa,Iso-C15:0 CoA Isopentadecanoyl-CoA + Diphosphate in the cytosol. fatty-acid--CoA ligase (ISO15) (EC 6.2.1.3), encoded by UMQ_RS05885.
- ATP + CoA + Fatty acid (iso-C16:0) <=> AMP + fa6coa,Iso-C16:0 CoA Isohexadecanoyl-CoA + Diphosphate in the cytosol. fatty-acid--CoA ligase (ISO16) (EC 6.2.1.3), encoded by UMQ_RS05885.
- ATP + CoA + Fatty acid (Iso-C17:0) <=> AMP + fa11coa, Iso-C17:0 CoA Isoheptadecanoyl-CoA + Diphosphate in the cytosol. fatty-acid--CoA ligase (ISO17) (EC 6.2.1.3), encoded by UMQ_RS05885.
- Acetyl-ACP + H+ + Malonyl-[acyl-carrier protein] => acyl carrier protein + Acetoacetyl-ACP + CO2 in the cytosol. beta-ketoacyl-ACP synthase (EC 2.3.1.41), encoded by UMQ_RS15975 and (UMQ_RS05340 or UMQ_RS15950).
- Acetoacetyl-ACP + H+ + NADPH <=> (3R)-3-Hydroxyacyl-[acyl-carrier protein] + NADP+ in the cytosol. 3-oxoacyl-[acyl-carrier-protein] reductase (n-C4:0) (EC 1.1.1.100), encoded by UMQ_RS15955.
- (3R)-3-Hydroxyacyl-[acyl-carrier protein] => But-2-enoyl-[acyl-carrier protein] + H2O in the cytosol. 3-hydroxyacyl-[acyl-carrier-protein] dehydratase (n-C4:0) (EC 4.2.1.59), no gene assigned.
- But-2-enoyl-[acyl-carrier protein] + H+ + NADH => Butyryl-ACP (n-C4:0ACP) + NAD+ in the cytosol. enoyl-[acyl-carrier-protein] reductase (NADH) (n-C4:0) (EC 1.3.1.9), encoded by UMQ_RS05335.
- Butyryl-ACP (n-C4:0ACP) + H+ + Malonyl-[acyl-carrier protein] => 3-Oxohexanoyl-[acyl-carrier protein] + acyl carrier protein + CO2 in the cytosol. 3-oxoacyl-[acyl-carrier-protein] synthase (n-C6:0) (EC 2.3.1.41), encoded by (UMQ_RS15950 or UMQ_RS05340) and UMQ_RS15975.
- 3-Oxohexanoyl-[acyl-carrier protein] + H+ + NADPH <=> (R)-3-Hydroxyhexanoyl-[acyl-carrier protein] + NADP+ in the cytosol. 3-oxoacyl-[acyl-carrier-protein] reductase (n-C6:0) (EC 1.1.1.100), encoded by UMQ_RS15955.
- (R)-3-Hydroxyhexanoyl-[acyl-carrier protein] => H2O + trans-Hex-2-enoyl-[acyl-carrier protein] in the cytosol. 3-hydroxyacyl-[acyl-carrier-protein] dehydratase (n-C6:0) (EC 4.2.1.59), no gene assigned.
- H+ + NADH + trans-Hex-2-enoyl-[acyl-carrier protein] => Hexanoyl-ACP (n-C6:0ACP) + NAD+ in the cytosol. enoyl-[acyl-carrier-protein] reductase (NADH) (n-C6:0) (EC 1.3.1.9), encoded by UMQ_RS05335.
- H+ + Hexanoyl-ACP (n-C6:0ACP) + Malonyl-[acyl-carrier protein] => 3-Oxooctanoyl-[acyl-carrier protein] + acyl carrier protein + CO2 in the cytosol. 3-oxoacyl-[acyl-carrier-protein] synthase (n-C8:0) (EC 2.3.1.41), encoded by UMQ_RS15975 and (UMQ_RS15950 or UMQ_RS05340).
- 3-Oxooctanoyl-[acyl-carrier protein] + H+ + NADPH <=> (R)-3-Hydroxyoctanoyl-[acyl-carrier protein] + NADP+ in the cytosol. 3-oxoacyl-[acyl-carrier-protein] reductase (n-C8:0) (EC 1.1.1.100), encoded by UMQ_RS15955.
- (R)-3-Hydroxyoctanoyl-[acyl-carrier protein] => H2O + trans-Oct-2-enoyl-[acyl-carrier protein] in the cytosol. 3-hydroxyacyl-[acyl-carrier-protein] dehydratase (n-C8:0) (EC 4.2.1.59), no gene assigned.
- H+ + NADH + trans-Oct-2-enoyl-[acyl-carrier protein] => NAD+ + Octanoyl-ACP (n-C8:0ACP) in the cytosol. enoyl-[acyl-carrier-protein] reductase (NADH) (n-C8:0) (EC 1.3.1.9), encoded by UMQ_RS05335.
- H+ + Malonyl-[acyl-carrier protein] + Octanoyl-ACP (n-C8:0ACP) => 3-Oxodecanoyl-[acyl-carrier protein] + acyl carrier protein + CO2 in the cytosol. 3-oxoacyl-[acyl-carrier-protein] synthase (n-C10:0) (EC 2.3.1.41), encoded by (UMQ_RS15950 or UMQ_RS05340) and UMQ_RS15975.
- 3-Oxodecanoyl-[acyl-carrier protein] + H+ + NADPH <=> (R)-3-Hydroxydecanoyl-[acyl-carrier protein] + NADP+ in the cytosol. 3-oxoacyl-[acyl-carrier-protein] reductase (n-C10:0) (EC 1.1.1.100), encoded by UMQ_RS15955.
- (R)-3-Hydroxydecanoyl-[acyl-carrier protein] => H2O + trans-Dec-2-enoyl-[acyl-carrier protein] in the cytosol. 3-hydroxyacyl-[acyl-carrier-protein] dehydratase (n-C10:0) (EC 4.2.1.59), no gene assigned.
- H+ + NADH + trans-Dec-2-enoyl-[acyl-carrier protein] => Decanoyl-ACP (n-C10:0ACP) + NAD+ in the cytosol. enoyl-[acyl-carrier-protein] reductase (NADH) (n-C10:0) (EC 1.3.1.9), encoded by UMQ_RS05335.
- Decanoyl-ACP (n-C10:0ACP) + H+ + Malonyl-[acyl-carrier protein] => 3-Oxododecanoyl-[acyl-carrier protein] + acyl carrier protein + CO2 in the cytosol. 3-oxoacyl-[acyl-carrier-protein] synthase (n-C12:0) (EC 2.3.1.41), encoded by UMQ_RS15975 and (UMQ_RS15950 or UMQ_RS05340).
- 3-Oxododecanoyl-[acyl-carrier protein] + H+ + NADPH <=> (R)-3-Hydroxydodecanoyl-[acyl-carrier protein] + NADP+ in the cytosol. 3-oxoacyl-[acyl-carrier-protein] reductase (n-C12:0) (EC 1.1.1.100), encoded by UMQ_RS15955.
- (R)-3-Hydroxydodecanoyl-[acyl-carrier protein] => H2O + trans-Dodec-2-enoyl-[acyl-carrier protein] in the cytosol. 3-hydroxyacyl-[acyl-carrier-protein] dehydratase (n-C12:0) (EC 4.2.1.59), no gene assigned.
- H+ + NADH + trans-Dodec-2-enoyl-[acyl-carrier protein] => Dodecanoyl-ACP (n-C12:0ACP) + NAD+ in the cytosol. enoyl-[acyl-carrier-protein] reductase (NADH) (n-C12:0) (EC 1.3.1.9), encoded by UMQ_RS05335.
- Dodecanoyl-ACP (n-C12:0ACP) + H+ + Malonyl-[acyl-carrier protein] => 3-Oxotetradecanoyl-[acyl-carrier protein] + acyl carrier protein + CO2 in the cytosol. 3-oxoacyl-[acyl-carrier-protein] synthase (n-C14:0) (EC 2.3.1.41), encoded by (UMQ_RS05340 or UMQ_RS15950) and UMQ_RS15975.
- 3-Oxotetradecanoyl-[acyl-carrier protein] + H+ + NADPH <=> (R)-3-Hydroxytetradecanoyl-[acyl-carrier protein] + NADP+ in the cytosol. 3-oxoacyl-[acyl-carrier-protein] reductase (n-C14:0) (EC 1.1.1.100), encoded by UMQ_RS15955.
- (R)-3-Hydroxytetradecanoyl-[acyl-carrier protein] => H2O + trans-Tetradec-2-enoyl-[acyl-carrier protein] in the cytosol. 3-hydroxyacyl-[acyl-carrier-protein] dehydratase (n-C14:0) (EC 4.2.1.59), no gene assigned.
- H+ + NADH + trans-Tetradec-2-enoyl-[acyl-carrier protein] => Myristoyl-ACP (n-C14:0ACP) + NAD+ in the cytosol. enoyl-[acyl-carrier-protein] reductase (NADH) (n-C14:0) (EC 1.3.1.9), encoded by UMQ_RS05335.
- H+ + Malonyl-[acyl-carrier protein] + Myristoyl-ACP (n-C14:0ACP) => 3-Oxohexadecanoyl-[acyl-carrier protein] + acyl carrier protein + CO2 in the cytosol. 3-oxoacyl-[acyl-carrier-protein] synthase (n-C16:0) (EC 2.3.1.41), encoded by UMQ_RS15975 and (UMQ_RS05340 or UMQ_RS15950).
- 3-Oxohexadecanoyl-[acyl-carrier protein] + H+ + NADPH <=> R-3-hydroxypalmitoyl-[acyl-carrier protein] + NADP+ in the cytosol. 3-oxoacyl-[acyl-carrier-protein] reductase (n-C16:0) (EC 1.1.1.100), encoded by UMQ_RS15955.
- R-3-hydroxypalmitoyl-[acyl-carrier protein] => H2O + trans-Hexadec-2-enoyl-[acyl-carrier protein] in the cytosol. 3-hydroxyacyl-[acyl-carrier-protein] dehydratase (n-C16:0) (EC 4.2.1.59), no gene assigned.
- H+ + NADH + trans-Hexadec-2-enoyl-[acyl-carrier protein] => NAD+ + Palmitoyl-ACP (n-C16:0ACP) in the cytosol. enoyl-[acyl-carrier-protein] reductase (NADH) (n-C16:0) (EC 1.3.1.9), encoded by UMQ_RS05335.
- H+ + Malonyl-[acyl-carrier protein] + Palmitoyl-ACP (n-C16:0ACP) => 3-Oxooctadecanoyl-[acyl-carrier protein] + acyl carrier protein + CO2 in the cytosol. 3-oxoacyl-[acyl-carrier-protein] synthase (n-C18:0) (EC 2.3.1.41), encoded by UMQ_RS15975 and (UMQ_RS05340 or UMQ_RS15950).
- 3-Oxooctadecanoyl-[acyl-carrier protein] + H+ + NADPH <=> (R)-3-Hydroxyoctadecanoyl-[acyl-carrier protein] + NADP+ in the cytosol. 3-oxoacyl-[acyl-carrier-protein] reductase (n-C18:0) (EC 1.1.1.100), encoded by UMQ_RS15955.
- (R)-3-Hydroxyoctadecanoyl-[acyl-carrier protein] => H2O + trans-octadec-2-enoyl-[acyl-carrier protein] in the cytosol. 3-hydroxyacyl-[acyl-carrier-protein] dehydratase (n-C18:0) (EC 4.2.1.59), no gene assigned.
- H+ + NADH + trans-octadec-2-enoyl-[acyl-carrier protein] => NAD+ + Octadecanoyl-ACP (n-C18:0ACP) in the cytosol. enoyl-[acyl-carrier-protein] reductase (NADH) (n-C18:0) (EC 1.3.1.9), encoded by UMQ_RS05335.

Genes: UMQ_RS15955, UMQ_RS15950, UMQ_RS05340, UMQ_RS15975, UMQ_RS05335, UMQ_RS05885